A KEGG organism pathway
Organism: Corynebacterium diphtheriae 31A (Prokaryotes > Bacteria > Actinomycetota > Corynebacterium)
Genes are placed on KEGG's reference pathway by orthology. The organism may not use every step.

Genes:
- ddl (CD31A_1143): D-alanyl-alanine synthetase A [K01921; EC 6.3.2.4]
- alr (CD31A_0568): alanine racemase [K01775; EC 5.1.1.1]
- murF (CD31A_1617): UDP-N-acetylmuramoylalanyl-D-glutamyl-2,6-diamino pimelate-D-alanyl-D-alanyl ligase [K01929; EC 6.3.2.10]
- mraY (CD31A_1616): phospho-N-acetylmuramoyl-pentapeptide-transferase [K01000; EC 2.7.8.13]
- murG (CD31A_1613): undecaprenyldiphospho-muramoylpentapeptide beta-N-acetylglucosaminyltransferase [K02563; EC 2.4.1.227]

This pathway is Vancomycin resistance - Corynebacterium diphtheriae 31A.
KEGG pathway cdz01502
Class: Human Diseases > Drug resistance: antimicrobial

Vancomycin (VCM) is a glycopeptide antibiotic agent that inhibits the synthesis of peptidolgycan in the production of bacterial cell walls. It is active in most Gram-positive bacteria and acts by binding to the D-Ala-D-Ala C-terminus of pentapeptide, thus blocking the addition of subunits to the peptidoglycan backbone. The resistance to VCM was first described among enterococci in the late 1980s in Europe. Subsequently, vancomycin-resistant enteococci (VRE) have been observed in many countries. The genes encoding resistance are carried on plasmids that can tranfer themselves from cell to cell and on tranponsons that can jump from plamids to the chromosome. Up to now, at least six resistance operon types are characterized, namely VanA, VanB, VanC, VanD, VanE and VanG. The VanA and VanB operons are detected on plasmids or in the chromosome, whereas the rest are found in the chromosome. In addition, Streptomyces, which is non-pathogenic, non-glycopeptide-producing actinomycete, also shows high-level resistance to VCM. In Streptomyces, novel genes (vanK and vanJ) are characterized with no counterparts found in the resistance clusters of pathogenic bacteria. The expression of vancomycin resistance pathway is induced by the VanS-VanR two component system, and D-Ala-D-Lac or D-Ala-D-Ser dipsipeptides are formed in place of D-Ala-D-Ala dipeptide. Thus, VCM cannot bind to pentadepsipeptide[D-Lac] or pentadepsipeptide[D-Ser]. The D-Ala-D-Lac variation shows high levels of resistance to VCM, especially in VanA type, wheras the D-Ala-D-Ser variation shows low levels of resistance. The modified pepidoglycan can interact with cross-linking enzymes (PBPs), thus cell wall is successfully formed.
